AGORA2 Helicobacter pylori HP260ASii: Ubiquinone and other terpenoid-quinone biosynthesis
Organism: Helicobacter pylori HP260ASii
19 reactions and 8 genes.
Reactions are grouped by the subsystem they have in other AGORA2 strains.

1. S-adenosylmethione:2-demthylmenaquinone methyltransferase (menaquinone 8)
   2-Demethylmenaquinone 8 + S-Adenosyl-L-methionine ⇌ S-Adenosyl-L-homocysteine + H+ + Menaquinone 8  (cytoplasm)
   Genes: 1159078.3.1123.peg

2. Chorismate dehydratase
   chorismate → 3-[(1-Carboxyvinyl)oxy]benzoate + H2O  (cytoplasm)
   Genes: 1159078.3.862.peg

3. Aminodeoxyfutalosine synthase
   3-[(1-Carboxyvinyl)oxy]benzoate + S-Adenosyl-L-methionine + H2O → 6-Amino-6-deoxyfutalosine + Bicarbonate + L-methionine  (cytoplasm)
   Genes: 1159078.3.1047.peg

4. Aminodeoxyfutalosine deaminase
   6-Amino-6-deoxyfutalosine + H2O → Futalosinate + Ammonium  (cytoplasm)
   Genes: 1159078.3.1188.peg

5. Futalosine hydrolase
   Futalosinate + H2O → Dehypoxanthine futalosinate + Hypoxanthine  (cytoplasm)
   Genes: 1159078.3.1188.peg

6. Dehypoxanthine futalosine:S-adenosyl-L-methionine oxidoreductase (cyclizing)
   S-Adenosyl-L-methionine + Dehypoxanthine futalosinate → Cyclic dehypoxanthine futalosine + 5-Deoxyadenosine + H+ + L-methionine  (cytoplasm)
   Genes: 1159078.3.1045.peg

7. 1,4-dihydroxy-6-naphthoate synthase (predicted reaction)
   Cyclic dehypoxanthine futalosine → 1,4-dihydroxy-6-naphthoate + D-Glyceraldehyde  (cytoplasm)
   Genes: 1159078.3.1480.peg

8. 1,4-dihydroxy-6-naphthoate octaprenyltransferase (predicted reaction)
   1,4-dihydroxy-6-naphthoate + H+ + all-trans-Octaprenyl diphosphate → 2-Demethylmenaquinol 8 + CO2 + Diphosphate  (cytoplasm)
   Genes: 1159078.3.148.peg or 1159078.3.813.peg

9. S-adenosylmethione:2-demthylmenaquinole methyltransferase (menaquinone 8), EC 2.1.1.163
   2-Demethylmenaquinol 8 + S-Adenosyl-L-methionine → S-Adenosyl-L-homocysteine + H+ + Menaquinol 8  (cytoplasm)

10. Aminodeoxyfutalosine nucleosidase
   6-Amino-6-deoxyfutalosine + H2O → Adenine + Dehypoxanthine futalosinate + H+  (cytoplasm)
   Genes: 1159078.3.1188.peg

11. Chorismate pyruvate lyase, EC 4.1.3.40
   chorismate → 4-hydroxybenzoate + Pyruvate  (cytoplasm)

12. Hydroxybenzoate octaprenyltransferase, EC 2.5.1.39
   4-hydroxybenzoate + all-trans-Octaprenyl diphosphate → 3-Octaprenyl-4-hydroxybenzoate + Diphosphate  (cytoplasm)

13. Octaprenyl-hydroxybenzoate decarboxylase, EC 4.1.1.-
   3-Octaprenyl-4-hydroxybenzoate + H+ → 2-Octaprenylphenol + CO2  (cytoplasm)

14. 2-Octaprenylphenol hydroxylase (anaerobic)
   2-Octaprenylphenol + 2 ATP + 3 H2O + NAD+ → 2-Octaprenyl-6-hydroxyphenol + 2 ADP + 3 H+ + NADH + 2 phosphate  (cytoplasm)

15. 2-octaprenyl-6-hydroxyphenol methylase, EC 2.1.1.222, 2.1.1.64
   2-Octaprenyl-6-hydroxyphenol + S-Adenosyl-L-methionine → 2-Octaprenyl-6-methoxyphenol + S-Adenosyl-L-homocysteine + H+  (cytoplasm)

16. 2-octaprenyl-6-methoxyphenol hydroxylase (anaerobic), EC 1.14.13.-
   2-Octaprenyl-6-methoxyphenol + 2 ATP + 3 H2O + NAD+ → 2-Octaprenyl-6-methoxy-1,4-benzoquinol + 2 ADP + 3 H+ + NADH + 2 phosphate  (cytoplasm)

17. 2-Octaprenyl-6-methoxy-benzoquinol methylase, EC 2.1.1.201
   2-Octaprenyl-6-methoxy-1,4-benzoquinol + S-Adenosyl-L-methionine → 2-Octaprenyl-3-methyl-6-methoxy- 1,4-benzoquinol + S-Adenosyl-L-homocysteine + H+  (cytoplasm)

18. 2-Octaprenyl-3-methyl-6-methoxy-1,4-benzoquinol hydroxylase (anaerobic), EC 1.14.13.-
   2-Octaprenyl-3-methyl-6-methoxy- 1,4-benzoquinol + 2 ATP + 3 H2O + NAD+ → 2-Octaprenyl-3-methyl-5-hydroxy-6-methoxy-1,4-benzoquinol + 2 ADP + 3 H+ + NADH + 2 phosphate  (cytoplasm)

19. 3-Dimethylubiquinonol 3-methyltransferase, EC 2.1.1.64
   2-Octaprenyl-3-methyl-5-hydroxy-6-methoxy-1,4-benzoquinol + S-Adenosyl-L-methionine → S-Adenosyl-L-homocysteine + H+ + Ubiquinol-8  (cytoplasm)